AGORA2 Campylobacter coli Z156: Methane metabolism
Organism: Campylobacter coli Z156
3 reactions and 2 genes.

1. alpha,beta-Dihydroxyethyl-TPP:formaldehyde glycolaldehydetransferase
   alpha,beta-Dihydroxyethyl-ThDP + formaldehyde <-> glycerone + H+ + Thiamine diphosphate  (cytosol)
   Genes: WP_002846882.1

2. D-Xylulose-5-phosphate:formaldehyde glycolaldehydetransferase
   formaldehyde + D-xylulose 5-phosphate(2-) <-> glycerone + Glyceraldehyde 3-phosphate  (cytosol)
   Genes: WP_002846882.1

3. 5,10-Methylenetetrahydromethanopterin: NADP+ Oxidoreductase
   5,10-Methylenetetrahydromethanopterin + NADP+ <-> 5,10-Methenyl-5,6,7,8-tetrahydromethanopterin + NADPH  (cytosol)
   Genes: WP_002781192.1